One subsystem of Lactobacillus rhamnosus strain Lrh45 (Tjmoutinho/Lactobacillus), a genome-scale metabolic model of Lacticaseibacillus rhamnosus: 7 reactions and 9 genes.
The model file names no subsystems; reactions are grouped by the subsystem or pathway that their identifiers have in BiGG, VMH, KEGG or MetaCyc, so a group may be only a fragment of its pathway.

1. ATP:thiamine diphosphotransferase, EC 2.7.6.2
   ATP + Thiamin <-> AMP + TPP + H+  (cytosol)
   Genes: 47715_._174_._peg_._430

2. ATP:thiamin-phosphate phosphotransferase, EC 2.7.4.16
   ATP + H+ + Thiamine phosphate <-> ADP + TPP  (cytosol)
   Genes: 47715_._174_._peg_._722 or 47715_._174_._peg_._723

3. Thiamin hydrolase, EC 3.5.99.2
   H2O + Thiamin -> H+ + Toxopyrimidine + 4-Methyl-5--2-hydroxyethyl-thiazole  (cytosol)
   Genes: 47715_._174_._peg_._588 or 47715_._174_._peg_._834

4. ATP:4-amino-5-hydroxymethyl-2-methylpyrimidine 5-phosphotransferase, EC 2.7.1.49
   ATP + Toxopyrimidine <-> ADP + H+ + 4-Amino-5-phosphomethyl-2-methylpyrimidine  (cytosol)
   Genes: 47715_._174_._peg_._1763 or 47715_._174_._peg_._3531

5. ATP:4-amino-2-methyl-5-phosphomethylpyrimidine phosphotransferase, EC 2.7.4.7
   ATP + H+ + 4-Amino-5-phosphomethyl-2-methylpyrimidine <-> ADP + 4-Amino-2-methyl-5-diphosphomethylpyrimidine  (cytosol)
   Genes: 47715_._174_._peg_._1763 or 47715_._174_._peg_._3531

6. 2-methyl-4-amino-5-hydroxymethylpyrimidine-diphosphate:4-methyl-5-(2-phosphoethyl)-thiazole 2-methyl-4-aminopyridine-5-methenyltransferase, EC 2.5.1.3
   4-Methyl-5--2-phosphoethyl-thiazole + 4-Amino-2-methyl-5-diphosphomethylpyrimidine <-> PPi + Thiamine phosphate  (cytosol)
   Genes: 47715_._174_._peg_._3532

7. ATP:4-methyl-5-(2-hydroxyethyl)-thiazole 2-phosphotransferase, EC 2.7.1.50
   ATP + 4-Methyl-5--2-hydroxyethyl-thiazole <-> ADP + H+ + 4-Methyl-5--2-phosphoethyl-thiazole  (cytosol)
   Genes: 47715_._174_._peg_._586

Subsystem: Thiamine metabolism